Histidine metabolism in Bifidobacterium pseudocatenulatum DSM 20438
Subsystem of AGORA 1.03 Bifidobacterium pseudocatenulatum DSM 20438, a genome-scale metabolic model of Bifidobacterium pseudocatenulatum DSM 20438. It holds 11 reactions and 8 genes.

1. ATP phosphoribosyltransferase (ATPPRT), EC 2.4.2.17
   ATP + 5-Phospho-alpha-D-ribose 1-diphosphate → Diphosphate + 1-(5-Phosphoribosyl)-ATP  (cytosol)
   Genes: 547043.6.peg.1273 or 547043.6.peg.662

2. phosphoribosyl-ATP pyrophosphatase (PRATPP), EC 3.6.1.31
   Water + 1-(5-Phosphoribosyl)-ATP → proton + Diphosphate + 1-(5-Phosphoribosyl)-AMP  (cytosol)
   Genes: 547043.6.peg.1274 and 547043.6.peg.1280

3. phosphoribosyl-AMP cyclohydrolase (PRAMPC), EC 3.5.4.19
   Water + 1-(5-Phosphoribosyl)-AMP → 1-(5-Phosphoribosyl)-5-[(5-phosphoribosylamino)methylideneamino]imidazole-4-carboxamide  (cytosol)
   Genes: 547043.6.peg.1274 and 547043.6.peg.1280

4. 1-(5-phosphoribosyl)-5-[(5-phosphoribosylamino)methylideneamino)imidazole-4-carboxamide isomerase (PRMICI), EC 5.3.1.16
   1-(5-Phosphoribosyl)-5-[(5-phosphoribosylamino)methylideneamino]imidazole-4-carboxamide ⇌ 5-[(5-phospho-1-deoxyribulos-1-ylamino)methylideneamino]-1-(5-phosphoribosyl)imidazole-4-carboxamide  (cytosol)
   Genes: 547043.6.peg.662

5. Imidazole-glycerol-3-phosphate synthase (IG3PS), EC 2.4.2.-, 4.1.3.-, 4.3.2.
   L-glutamine + 5-[(5-phospho-1-deoxyribulos-1-ylamino)methylideneamino]-1-(5-phosphoribosyl)imidazole-4-carboxamide → 5-Amino-1-(5-Phospho-D-ribosyl)imidazole-4-carboxamide + D-erythro-1-(Imidazol-4-yl)glycerol 3-phosphate + L-glutamate(1-) + proton  (cytosol)
   Genes: 547043.6.peg.663

6. imidazoleglycerol-phosphate dehydratase (IGPDH), EC 4.2.1.19
   D-erythro-1-(Imidazol-4-yl)glycerol 3-phosphate → Water + 3-(Imidazol-4-yl)-2-oxopropyl phosphate  (cytosol)
   Genes: 547043.6.peg.665

7. Histidinol-phosphate aminotransferase (EC 2.6.1.9) (HSTPTr)
   2-Oxoglutarate + L-Histidinol phosphate ⇌ L-glutamate(1-) + 3-(Imidazol-4-yl)-2-oxopropyl phosphate  (cytosol)
   Genes: 547043.6.peg.666

8. histidinol-phosphatase (HISTP), EC 3.1.3.15
   Water + L-Histidinol phosphate → L-Histidinol + hydrogenphosphate  (cytosol)

9. histidinol dehydrogenase (HISTD), EC 1.1.1.23
   Water + L-Histidinol + 2 Nicotinamide adenine dinucleotide → 3 proton + L-histidine + 2 Nicotinamide adenine dinucleotide - reduced  (cytosol)
   Genes: 547043.6.peg.1274 or 547043.6.peg.667

10. L-histidinol:NAD+ oxidoreductase (HISTDOX)
   L-Histidinol + Nicotinamide adenine dinucleotide ⇌ proton + L-Histidinal + Nicotinamide adenine dinucleotide - reduced  (cytosol)
   Genes: 547043.6.peg.667

11. L-histidinal:NAD+ oxidoreductase (HISTLOX)
   Water + L-Histidinal + Nicotinamide adenine dinucleotide → 2 proton + L-histidine + Nicotinamide adenine dinucleotide - reduced  (cytosol)
   Genes: 547043.6.peg.667

Genes: 547043.6.peg.1273, 547043.6.peg.662, 547043.6.peg.1274, 547043.6.peg.667, 547043.6.peg.666, 547043.6.peg.663, 547043.6.peg.665, 547043.6.peg.1280